A KEGG organism pathway
Organism: Halomonas sp. A40-4 (Prokaryotes > Bacteria > other Gammaproteobacteria > Halomonas)
Derived from the reference map by orthology, which does not show that the pathway is active here.
Only part of this genome's gene assignments is listed here.

Reaction sequence 1 (genes listed for only part of it)
(1) Benzoate => (1R,6S)-1,6-Dihydroxycyclohexa-2,4-diene-1-carboxylate. Benzoate + NADH + H+ + Oxygen <=> (1R,6S)-1,6-Dihydroxycyclohexa-2,4-diene-1-carboxylate + NAD+ (R05621, EC 1.14.12.10). Catalysed by benzoate/toluate 1,2-dioxygenase subunit beta: benB (IT895_18290).
(2) (1R,6S)-1,6-Dihydroxycyclohexa-2,4-diene-1-carboxylate => Catechol. Reaction R00813.
(3) New starting compound: Toluate => cis-1,2-Dihydroxy-4-methylcyclohexa-3,5-diene-1-carboxylate. Toluate + Oxygen + NADH + H+ <=> cis-1,2-Dihydroxy-4-methylcyclohexa-3,5-diene-1-carboxylate + NAD+ (R05290, EC 1.14.12.-). Catalysed by benzoate/toluate 1,2-dioxygenase subunit beta: benB.
(4) cis-1,2-Dihydroxy-4-methylcyclohexa-3,5-diene-1-carboxylate => 4-Methylcatechol. Reaction R05292.
(5) New starting compound: o-Toluate => 1,2-Dihydroxy-6-methylcyclohexa-3,5-dienecarboxylate. o-Toluate + Oxygen + NADH + H+ <=> 1,2-Dihydroxy-6-methylcyclohexa-3,5-dienecarboxylate + NAD+ (R05428, EC 1.14.12.-). Catalysed by benzoate/toluate 1,2-dioxygenase subunit beta: benB.
(6) 1,2-Dihydroxy-6-methylcyclohexa-3,5-dienecarboxylate => 2,3-Dihydroxytoluene. Reaction R05314.
(7) New starting compound: m-Methylbenzoate => 1,6-Dihydroxy-5-methylcyclohexa-2,4-dienecarboxylate. m-Methylbenzoate + NADH + Oxygen + H+ <=> 1,6-Dihydroxy-5-methylcyclohexa-2,4-dienecarboxylate + NAD+ (R05665, EC 1.14.12.-). Catalysed by benzoate/toluate 1,2-dioxygenase subunit beta: benB.
(8) 1,6-Dihydroxy-5-methylcyclohexa-2,4-dienecarboxylate => 2,3-Dihydroxytoluene. Reaction R05309.

Reaction sequence 2 (genes listed for only part of it)
(1) Catechol => cis,cis-Muconate. Catechol + Oxygen <=> cis,cis-Muconate (R00817, EC 1.13.11.1). Catalysed by catechol 1,2-dioxygenase: catA (IT895_18300).
(2) cis,cis-Muconate => (S)-5-Oxo-2,5-dihydrofuran-2-acetate. Reaction R06989.
(3) (S)-5-Oxo-2,5-dihydrofuran-2-acetate <=> 2-Oxo-2,3-dihydrofuran-5-acetate (R06990, EC 5.3.3.4). Catalysed by muconolactone D-isomerase: catC (IT895_18305).
(4) 2-Oxo-2,3-dihydrofuran-5-acetate => 3-Oxoadipate. Reaction R02991.

Reaction sequence 3
(1) Phthalate => cis-4,5-Dihydroxycyclohexa-1(6),2-diene-1,2-dicarboxylate. Phthalate + Oxygen + NADH + H+ <=> cis-4,5-Dihydroxycyclohexa-1(6),2-diene-1,2-dicarboxylate + NAD+ (R03630, EC 1.14.12.7). Catalysed by phthalate 4,5-dioxygenase: IT895_17425; phthalate 4,5-dioxygenase reductase component: IT895_17355.
(2) cis-4,5-Dihydroxycyclohexa-1(6),2-diene-1,2-dicarboxylate => 4,5-Dihydroxyphthalate. cis-4,5-Dihydroxycyclohexa-1(6),2-diene-1,2-dicarboxylate + NAD+ <=> 4,5-Dihydroxyphthalate + NADH + H+ (R05275, EC 1.3.1.64). Catalysed by phthalate 4,5-cis-dihydrodiol dehydrogenase: IT895_17360.
(3) 4,5-Dihydroxyphthalate => 3,4-Dihydroxybenzoate. 4,5-Dihydroxyphthalate <=> 3,4-Dihydroxybenzoate + CO2 (R01635, EC 4.1.1.55). Catalysed by 4,5-dihydroxyphthalate decarboxylase: IT895_17420.

Further reactions
4-Hydroxy-2-oxopentanoate => Pyruvate + Acetaldehyde. Acetaldehyde + Pyruvate <=> 4-Hydroxy-2-oxopentanoate (R00750, EC 4.1.3.39). Catalysed by 4-hydroxy 2-oxovalerate aldolase: IT895_03720.
4-Methylcatechol => 3-Methyl-cis,cis-hexadienedioate. 4-Methylcatechol + Oxygen <=> 3-Methyl-cis,cis-hexadienedioate (R05299, EC 1.13.11.1). Catalysed by catechol 1,2-dioxygenase: catA.
Toluate => cis-1,2-Dihydroxy-4-methylcyclohexa-3,5-diene-1-carboxylate. Toluate + Oxygen + NADPH + H+ <=> cis-1,2-Dihydroxy-4-methylcyclohexa-3,5-diene-1-carboxylate + NADP+ (R05291, EC 1.14.12.-). Catalysed by benzoate/toluate 1,2-dioxygenase subunit beta: benB.
3,4-Dihydroxybenzoate => 3-Carboxy-cis,cis-muconate. 3,4-Dihydroxybenzoate + Oxygen <=> 3-Carboxy-cis,cis-muconate (R01631, EC 1.13.11.3). Catalysed by protocatechuate 3,4-dioxygenase, alpha subunit: pcaG (IT895_18435); protocatechuate 3,4-dioxygenase, beta subunit: pcaH (IT895_18440).
3-Carboxy-cis,cis-muconate => 2-Carboxy-2,5-dihydro-5-oxofuran-2-acetate. 2-Carboxy-2,5-dihydro-5-oxofuran-2-acetate <=> 3-Carboxy-cis,cis-muconate (R03307, EC 5.5.1.2). Catalysed by 3-carboxy-cis,cis-muconate cycloisomerase: IT895_18465.
4-Hydroxybenzoate => 3,4-Dihydroxybenzoate. 4-Hydroxybenzoate + Oxygen + NADPH + H+ <=> 3,4-Dihydroxybenzoate + NADP+ + H2O (R01298, EC 1.14.13.2). Catalysed by p-hydroxybenzoate 3-monooxygenase: pobA (IT895_18340).
Benzoate => (1R,6S)-1,6-Dihydroxycyclohexa-2,4-diene-1-carboxylate. Benzoate + NADPH + H+ + Oxygen <=> (1R,6S)-1,6-Dihydroxycyclohexa-2,4-diene-1-carboxylate + NADP+ (R05622, EC 1.14.12.10). Catalysed by benzoate/toluate 1,2-dioxygenase subunit beta: benB.
Salicylate => Catechol. Salicylate + Oxygen + NADH + H+ <=> Catechol + CO2 + NAD+ + H2O (R00818, EC 1.14.13.1). Catalysed by salicylate hydroxylase: salA (IT895_18315).
1-Hydroxy-2-naphthoate => Naphthalene-1,2-diol. 1-Hydroxy-2-naphthoate + NADH + H+ + Oxygen <=> Naphthalene-1,2-diol + CO2 + NAD+ + H2O (R05632, EC 1.14.13.1). Catalysed by salicylate hydroxylase: salA.
3-Methylsalicylate => 2,3-Dihydroxytoluene. 3-Methylsalicylate + Oxygen + NADH + H+ <=> 2,3-Dihydroxytoluene + NAD+ + CO2 + H2O (R06915, EC 1.14.13.1). Catalysed by salicylate hydroxylase: salA.
1-Hydroxymethylnaphthalene => 1-Naphthaldehyde. 1-Hydroxymethylnaphthalene + NAD+ <=> 1-Naphthaldehyde + NADH + H+ (R06917, EC 1.1.1.1). Catalysed by S-(hydroxymethyl)glutathione dehydrogenase / alcohol dehydrogenase: IT895_14430; alcohol dehydrogenase, propanol-preferring: adhP (IT895_14955).
(2-Naphthyl)methanol => 2-Naphthaldehyde. (2-Naphthyl)methanol + NAD+ <=> 2-Naphthaldehyde + NADH + H+ (R06927, EC 1.1.1.1). Catalysed by S-(hydroxymethyl)glutathione dehydrogenase / alcohol dehydrogenase: IT895_14430; alcohol dehydrogenase, propanol-preferring: adhP.
2-Fluorobenzoate => 6-Fluorocyclohexadiene-cis,cis-1,2-diol-1-carboxylate. 2-Fluorobenzoate + NADH + H+ + Oxygen <=> 6-Fluorocyclohexadiene-cis,cis-1,2-diol-1-carboxylate + NAD+ (R08101, EC 1.14.12.10). Catalysed by benzoate/toluate 1,2-dioxygenase subunit beta: benB.
3-Fluorobenzoate => 5-Fluorocyclohexadiene-cis,cis-1,2-diol-1-carboxylate. 3-Fluorobenzoate + NADH + H+ + Oxygen <=> 5-Fluorocyclohexadiene-cis,cis-1,2-diol-1-carboxylate + NAD+ (R08109, EC 1.14.12.10). Catalysed by benzoate/toluate 1,2-dioxygenase subunit beta: benB.
4-Fluorobenzoate => 4-Fluorocyclohexadiene-cis,cis-1,2-diol-1-carboxylate. 4-Fluorobenzoate + NADH + H+ + Oxygen <=> 4-Fluorocyclohexadiene-cis,cis-1,2-diol-1-carboxylate + NAD+ (R08110, EC 1.14.12.10). Catalysed by benzoate/toluate 1,2-dioxygenase subunit beta: benB.

The pathway described above: Degradation of aromatic compounds - Halomonas sp. A40-4
KEGG pathway hspe01220
Class: Pathway map

Modules complete in this genome
Benzoate degradation, benzoate => catechol / methylbenzoate => methylcatechol (M00551)
Catechol ortho-cleavage, catechol => 3-oxoadipate (M00568)
Phthalate degradation, phthalate => protocatechuate (M00623)
